Reactions with no subsystem in Haemophilus haemolyticus
Subsystem of 726.440 (emmamglass/PATHGENN), a genome-scale metabolic model of Haemophilus haemolyticus. It holds 80 reactions and 66 genes.
Identifiers like mbas:ALGA_0544 are KEGG genes, often of other species, which seem to stand in for this genome's matching genes.

1. ATP:N-acetyl-D-glucosamine 1-phosphotransferase (rxn15882_c), EC 2.7.1.162
   N-Acetyl-beta-D-glucosamine + ATP ⇌ 2-acetamido-2-deoxy-1-O-phosphonato-alpha-D-glucopyranose + ADP + H+  (cytosol)
   Genes: mbas:ALGA_0544 or bmel:DK63_1465

2. R05617_c (rxn31476_c)
   14 Farnesylfarnesylgeraniol + 37 1-4-Dihydroxy-2-naphthoate ⇌ 47 2dmmq7 + 27 CO2 + 14 PPi + 135 H+  (cytosol)
   Genes: hhz:NCTC10839_00634

3. CTP:tRNA cytidylyltransferase (rxn16221_c), EC 2.7.7.72
   tRNA with a 3' cytidine + CTP ⇌ tRNA with a 3' CC + PPi + H+  (cytosol)
   Genes: cbe:Cbei_1891 or hin:HI1606

4. ATP:tRNA adenylyltransferase (rxn16223_c), EC 2.7.7.72
   tRNA with a 3' CC + ATP ⇌ tRNA with a 3' CCA end + PPi + H+  (cytosol)
   Genes: cbe:Cbei_1891 or hin:HI1606

5. Methanol Hydrogen Peroxide Oxidoreductase (rxn31397_c), EC 1.11.1.21, 1.11.1.6, 1.11.1.7
   H2O2 + Methanol → Formaldehyde + 2 H2O  (cytosol)
   Genes: hhz:NCTC10839_00201

6. dTDPglucose 4-epimerase (rxn32605_c), EC 5.1.3.2
   dTDPglucose ⇌ dTDP-galactose  (cytosol)
   Genes: hik:HifGL_000093 or chy:CHY_0545

7. Cyanoglycoside glucohydrolase (rxn32425_c), EC 3.2.1.21
   Cyanoglycoside + H2O ⇌ Cyanohydrin + D-Glucose  (cytosol)
   Genes: noa:BKM31_32915 or now:GBF35_11770

8. (5-L-Glutamyl)-Peptide:Se-Methylselenocysteine 5-Glutamyltransferase (rxn06817_c), EC 2.3.2.2
   Se-Methylselenocysteine + (5-L-Glutamyl)-peptide ⇌ 5-L-Glutamyl-Se-methylselenocysteine + Peptide  (cytosol)
   Genes: hpaz:K756_11830

9. gamma-glutamyltranspeptidase family protein (rxn31675_c), EC 2.3.2.2
   Leukotriene C4 + H2O ⇌ LTD4 + 2-Aminoglutaric acid  (cytosol)
   Genes: hpaz:K756_11830

10. Gamma Glutamyl Beta Aminopropiononitrile Amidohydrolase (rxn31443_c)
   2-Aminoglutaric acid + H+ + L-3-Cyanoalanine → gamma-Glutamyl-3-aminopropiononitrile + H2O + CO2  (cytosol)
   Genes: hpaz:K756_11830

11. Monocarboxylic acid amide amidohydrolase (rxn06522_c), EC 3.5.1.4
   Monocarboxylic acid amide + H2O ⇌ Carboxylic acid + NH3  (cytosol)
   Genes: vei:Veis_0353 or lagg:B0E33_10030

12. (FeFe)-hydrogenase (rxn35454_c), EC 1.12.7.2, 1.12.99.-
   2 H+ + 2 Reducedferredoxin ⇌ H2 + 2 Oxidizedferredoxin  (cytosol)
   Genes: ppd:Ppro_2783 or emi:Emin_1130

13. [enzyme]-S-sulfanylcysteine:tRNA-uridine sulfurtransferase(ATP-hydrolysing) (rxn14132_c), EC 2.8.1.4
   tRNA uridine + C15812 + ATP ⇌ tRNA containing s2U + C15811 + PPi + AMP  (cytosol)
   Genes: hin:HI0174 or rxy:Rxyl_1354 or fph:Fphi_1863

14. 3'(2'),5'-BISPHOSPHATE-NUCLEOTIDASE-RXN (rxn32810_c), EC 3.1.3.7
   Adenosine 3-5-bisphosphate + H2O → Phosphate + AMP  (cytosol)
   Genes: dal:Dalk_2742 or hiw:NTHI477_01669 or hhz:NCTC10839_01595

15. Pled (rxn26310_c), EC 2.7.7.65
   2 GTP ⇌ cdiGMP + 2 PPi + 2 H+  (cytosol)
   Genes: mfz:AOB57_012800 or ank:AnaeK_3557 or swo:Swol_0600 or mpy:Mpsy_1340

16. (S)-2-Acetolactate pyruvate-lyase (carboxylating) (rxn34626_c), EC 2.2.1.6
   2-Hydroxyethyl-ThPP + Pyruvate ⇌ TPP + (2S)-2-hydroxy-2-methyl-3-oxobutanoate  (cytosol)
   Genes: hhz:NCTC10839_01274 or hhz:NCTC10839_00363 or hhz:NCTC10839_01273 or hhz:NCTC10839_00364

17. (S)-2-Aceto-2-hydroxybutanoate pyruvate-lyase (carboxylating) (rxn31792_c), EC 2.2.1.6
   2-Oxobutyrate + 2-Hydroxyethyl-ThPP ⇌ 2-Aceto-2-hydroxybutanoate + TPP  (cytosol)
   Genes: hhz:NCTC10839_01274 or hhz:NCTC10839_00363 or hhz:NCTC10839_01273 or hhz:NCTC10839_00364

18. 2-Acetolactate pyruvate-lyase (carboxylating) (rxn33391_c), EC 2.2.1.6
   Pyruvate + 2-Hydroxyethyl-ThPP ⇌ TPP + ALCTT  (cytosol)
   Genes: hhz:NCTC10839_01274 or hhz:NCTC10839_00363 or hhz:NCTC10839_01273

19. Dihydrolipoamide Dehydrogenase (rxn38078_c), EC 1.8.1.4
   Dihydrolipoamide + NAD ⇌ Lipoamide + NADH + H+  (cytosol)
   Genes: hhz:NCTC10839_01703 or spho:C3E99_02635

20. 3-Methyl-2-Oxobutanoate:Lipoamide Oxidoreductase(Decarboxylating And Acceptor-2-Methylpropanoylating) (rxn30541_c), EC 1.2.4.4
   H+ + 3-Methyl-2-oxobutanoate + Lipoamide → S-(2-Methylpropionyl)-dihydrolipoamide + CO2  (cytosol)
   Genes: phm:PSMK_10410

21. 2-oxoisovalerate dehydrogenase, putative / 3-methyl-2-oxobutanoate dehydrogenase, putative / branched-chain alpha-keto acid dehydrogenase E1 alpha subunit, putative (rxn31250_c), EC 1.2.4.4
   2-Oxo-3-methylvalerate + H+ + Lipoamide ⇌ S-(2-Methylbutanoyl)-dihydrolipoamide + CO2  (cytosol)
   Genes: phm:PSMK_10410

22. PYRUVATEDECARB-RXN (rxn38276_c), EC 1.2.4.1
   Pyruvate + H+ + Lipoamide → CO2 + S-Acetyldihydrolipoamide  (cytosol)
   Genes: hay:C3V42_01135

23. 1.3.1.10-RXN (rxn37889_c), EC 1.3.1.104, 1.3.1.39
   Acyl-[acyl-carrier protein] + NADP ⇌ trans-2,3-Dehydroacyl-[acyl-carrier protein] + NADPH + H+  (cytosol)
   Genes: hiu:HIB_19080

24. NADH:(quinone-acceptor) oxidoreductase (rxn06429_c), EC 1.6.5.2
   Vitamin K + NADH + H+ ⇌ Reduced Vitamin K + NAD  (cytosol)
   Genes: dgi:Desgi_2643 or esj:SJ05684_b55300 or hhz:NCTC10839_01321

25. Glucose 6-Phosphate Dehydrogenase (G6P-A) (rxn35355_c), EC 1.1.1.49
   NADP + 6-O-phosphonato-alpha-D-glucopyranose ⇌ NADPH + H+ + 6-phospho-D-glucono-1-5-lactone  (cytosol)
   Genes: hhz:NCTC10839_00387

26. Protein N6 Octanoyl Lysine Sulfur Sulfurtransferase (rxn31528_c)
   2 S + Protein N6-(octanoyl)lysine + S-Adenosyl-L-methionine ⇌ 5'-Deoxyadenosine + L-Methionine + H+ + Protein N6-(lipoyl)lysine  (cytosol)
   Genes: hhz:NCTC10839_01058

27. Protein biosynthesis (protein_rxn)
   0.05 L-Histidine + 0.5 L-Alanine + 0.25 L-Arginine + 0.5 L-Asparagine + 0.5 L-Aspartate + 0.05 L-Cysteine + 0.25 L-Glutamine + 0.5 L-Glutamate + 0.5 Glycine + 0.5 L-Isoleucine + 0.5 L-Leucine + 0.5 L-Lysine + 0.25 L-Methionine + 0.5 L-Phenylalanine + 0.25 L-Proline + 0.5 L-Serine + 0.5 L-Threonine + 0.05 L-Tryptophan + 0.25 L-Tyrosine + 0.5 L-Valine + H2O + 20 ATP → Protein biosynthesis + 20 ADP + 20 Phosphate  (cytosol)

28. Biomass Reaction (biomass_GmNeg)
   0.4 Protein biosynthesis + 0.15 RNA transcription + 0.05 DNA replication + 0.05 Lipid + 0.2 Cofactor Pool + 20 H2O + 20 ATP → Biomass + 20 ADP + 20 Phosphate  (cytosol)

29. 4-(phosphonooxy)threonine:NAD oxidoreductase (rxn11663_c), EC 1.1.1.262
   NAD + 4-(Phosphonooxy)-threonine → NADH + CO2 + 3-Amino-2-oxopropyl phosphate  (cytosol)
   Genes: rhj:HZY79_12550

30. ATP:adenylylsulfate 3'-phosphotransferase (rxn03372_c), EC 2.7.1.25
   Adenylylselenate + ATP ⇌ 3'-Phosphoadenylylselenate + ADP + H+  (cytosol)
   Genes: ksc:CD178_02331 or rpe:RPE_1761 or hhl:Halha_2370 or nio:NITINOP_1277 or sno:Snov_3279

31. precorrin-6Y C5,15-methyltransferase (decarboxylating) (rxn04051_c), EC 2.1.1.132
   Cobalt-precorrin 6B + 2 S-Adenosyl-L-methionine ⇌ Cobalt-precorrin 8 + CO2 + 2 S-Adenosyl-homocysteine + H+  (cytosol)
   Genes: mja:MJ_0391

32. S-adenosyl-L-methionine:tRNA 5-methylaminomethyl-2-thiouridinemethyltransferase (rxn14216_c), EC 2.1.1.61
   tRNA containing 5-aminomethyl-2-thiouridine + S-Adenosyl-L-methionine ⇌ tRNA containing 5-methylaminomethyl-2-thiouridylate + S-Adenosyl-homocysteine + H+  (cytosol)
   Genes: hit:NTHI1599

33. tRNA-guanine:queuine tRNA-ribosyltransferase (rxn06485_c), EC 2.4.2.29
   Base Q + tRNA guanine ⇌ tRNA queuine + Guanine  (cytosol)
   Genes: hin:HI0244 or psf:PSE_3210

34. Nicotinate Nucleotide Pyrophosphate Phosphoribosyltransferase Carboxylating (rxn31437_c)
   H+ + 5 PRPP + 3 Quinolinate → 13 CO + 6 PPi + 3 Nicotinate ribonucleotide  (cytosol)
   Genes: clc:Calla_0602

35. Acylphosphatase (rxn34191_c), EC 3.6.1.7
   H2O + 1,3-Bisphospho-D-glycerate → Phosphate + H+ + 3-Phosphoglycerate  (cytosol)
   Genes: pecq:AD017_30410

36. Purine-Nucleoside:Phosphate Ribosyltransferase (rxn01684_c), EC 2.4.2.1
   Purine + Ribose 1-phosphate → Nebularine + Phosphate  (cytosol)
   Genes: hhz:NCTC10839_00627

37. O3-Acetyl-L-serine acetate-lyase (adding hydrogen sulfide) (rxn33241_c), EC 2.5.1.47, 2.5.1.49
   H2S2O3 + O-Acetyl-L-serine + trdrd ⇌ Acetate + H+ + Sulfite + L-Cysteine + trdox  (cytosol)
   Genes: hip:CGSHiEE_06545 or pfla:Pflav_073950

38. Hydrogen Sulfide Nadp Oxidoreductase (rxn31408_c)
   3 H2O + NADP + H2S ⇌ NADPH + 5 H+ + Sulfite  (cytosol)
   Genes: suh:SAMSHR1132_24360

39. O-Succinylhomoserine (Thiol)-Lyase (rxn32907_c), EC 2.5.1.48
   L-Cysteine + O-Succinyl-L-homoserine → Cystathionine + Succinate + H+  (cytosol)
   Genes: hik:HifGL_000856

40. thiazole phosphate synthesis (rxn09310_c)
   ATP + L-Tyrosine + L-Cysteine + 1-deoxy-D-xylulose5-phosphate → 4-Hydroxy-benzylalcohol + H2O + CO2 + PPi + AMP + L-Alanine + 2 H+ + 4-Methyl-5--2-phosphoethyl-thiazole  (cytosol)

41. N-Acetylmuramoyl-Ala amidohydrolase (rxn02875_c), EC 3.5.1.28
   N-Acetylmuramoyl-Ala + H2O ⇌ N-Acetyl-D-muramoate + L-Alanine  (cytosol)
   Genes: cth:Cthe_0605 or rua:D1823_01155 or hhz:NCTC10839_01025

42. 4-hydroxy-benzyl-alcohol dehydrogenase (rxn12239_c)
   4-Hydroxy-benzylalcohol + NAD → NADH + H+ + p-Hydroxybenzaldehyde  (cytosol)

43. Atp:L-Selenomethione S-Adenosyltransferase (rxn03264_c), EC 2.5.1.6
   H2O + ATP + Selenomethionine ⇌ Se-Adenosylselenomethionine + Phosphate + PPi + H+  (cytosol)
   Genes: hik:HifGL_001428

44. glutathione-disulfide reductase (rxn34789_c), EC 1.8.1.7
   NADH + H+ + Oxidized glutathione ⇌ NAD + 2 GSH  (cytosol)
   Genes: hhz:NCTC10839_00027

45. tRNA containing 5-carboxymethylaminomethyl-2-thiouridine:oxygenoxidoreductase (rxn13976_c), EC 1.5.3.-
   tRNA containing cnm5s2U + H2O + O2 ⇌ tRNA containing 5-aminomethyl-2-thiouridine + H2O2 + Glyoxalate  (cytosol)
   Genes: hit:NTHI1599

46. DNA replication (dna_rxn)
   dATP + 0.5 dCTP + TTP + 0.5 dGTP + 4 ATP + H2O → DNA replication + 4 ADP + 4 Phosphate + PPi  (cytosol)

47. Glycerol-3-Phosphate: Acyl-Coa Acyltransferase (16:0) (rxn10202_c), EC 2.3.1.15
   H+ + Glycerol-3-phosphate + Palmitoyl-CoA → 1-hexadecanoyl-sn-glycerol 3-phosphate + CoA  (cytosol)

48. palmitoyl-1-acylglycerol-3-phosphate O-acyltransferase (rxn10211_c), EC 2.3.1.51
   Palmitoyl-CoA + 1-hexadecanoyl-sn-glycerol 3-phosphate → 1,2-dihexadecanoyl-sn-glycerol 3-phosphate + CoA  (cytosol)

49. CDP-diacylglycerol synthetase (n-C16:0) (rxn08309_c), EC 2.7.7.41
   CTP + 1,2-dihexadecanoyl-sn-glycerol 3-phosphate → PPi + H+ + CDP-1,2-dihexadecanoylglycerol  (cytosol)

50. Phosphatidylglycerol synthase (n-C16:0) (rxn09111_c), EC 2.7.8.5
   CDP-1,2-dihexadecanoylglycerol + Glycerol-3-phosphate → Phosphatidylglycerophosphate dihexadecanoyl + CMP  (cytosol)

51. Lipid composition (lipid_rxn)
   0.005 Phosphatidylglycerophosphate ditetradecanoyl + 0.005 Phosphatidylglycerophosphate dihexadecanoyl + 0.005 Phosphatidylglycerol dioctadecanoyl + 0.005 Diglucosyl-1,2 dipalmitoylglycerol + 0.005 Diglucosyl-1,2 dimyristoylglycerol + 0.005 Monoglucosyl-1,2 dipalmitoylglycerol + 0.005 Monoglucosyl-1,2 dimyristoylglycerol → Lipid  (cytosol)

52. Phosphatidate phosphatase (n-C16:0) (rxn09065_c), EC 3.1.3.4
   H2O + 1,2-dihexadecanoyl-sn-glycerol 3-phosphate → Phosphate + H+ + 1,2-Diacyl-sn-glycerol dihexadecanoyl  (cytosol)

53. palmitoyl-UDP-glucosyltransferase (monoglucosyl) (rxn10280_c)
   1,2-Diacyl-sn-glycerol dihexadecanoyl + UDP-glucose → UDP + Monoglucosyl-1,2 dipalmitoylglycerol  (cytosol)

54. palmitoyl-UDP-glucosyltransferase (diglucosyl) (rxn10271_c)
   Monoglucosyl-1,2 dipalmitoylglycerol + UDP-glucose → Diglucosyl-1,2 dipalmitoylglycerol + UDP  (cytosol)

55. Sodium Pump (rxn18910_c), EC 3.6.3.9, 7.2.2.l
   H2O [extracellular] + ATP [cytosol] + 2 K+ [extracellular] + 3 Na+ [extracellular] → 3 Na+ [cytosol] + ADP [cytosol] + Phosphate [cytosol] + H+ [cytosol] + 2 K+ [cytosol]

56. Cofactor Pool (cofactor_rxn)
   0.005 Mn2+ + 0.005 Ca2+ + 0.005 BIOT + 0.005 PAN + 0.005 Pyridoxol + 0.005 Folate + 0.005 Nicotinamide + 0.005 ABEE + 0.005 Riboflavin + 0.005 Thiamin + 0.005 Co2+ + 0.005 Mg + 0.005 Na+ + 0.005 Fe2+ + 0.005 K+ + 0.005 Cl- + 0.005 Acetyl-CoA + 0.0005 CoA + 0.0005 FAD + 0.005 NAD + 0.005 NADH + 0.005 NADP + 0.005 NADPH + 0.005 ATP + 0.005 ADP + 0.5 Phosphate + 0.005 PPi + 0.005 GTP + 0.005 GDP → Cofactor Pool  (cytosol)

57. RNA transcription (rna_rxn)
   0.5 CTP + 0.5 UTP + 2 ATP + 0.5 GTP + H2O → RNA transcription + 2 ADP + 2 Phosphate + PPi  (cytosol)

58. Fatty Acid Biosynthesis (N-C18:0) (rxn10954_c)
   16 NADPH + 15 H+ + Acetoacetyl-ACP + 7 Malonyl-acyl-carrierprotein- → Octadecanoyl-ACP + 8 H2O + 16 NADP + 7 CO2 + 7 ACP  (cytosol)

59. glycerol-3-phosphate acyltransferase (C18:0) (rxn08551_c), EC 2.3.1.15
   H+ + Glycerol-3-phosphate + Octadecanoyl-ACP → 1-octadecanoyl-sn-glycerol 3-phosphate + ACP  (cytosol)

60. 1-octadecanoyl-sn-glycerol 3-phosphate O-acyltransferase (n-C18:0) (rxn08088_c), EC 2.3.1.51
   1-octadecanoyl-sn-glycerol 3-phosphate + 2 H+ + Octadecanoyl-ACP → 1,2-dioctadecanoyl-sn-glycerol 3-phosphate + ACP  (cytosol)

61. CDP-diacylglycerol synthetase (n-C18:0) (rxn08311_c), EC 2.7.7.41
   1,2-dioctadecanoyl-sn-glycerol 3-phosphate + CTP → PPi + H+ + CDP-1,2-dioctadecanoylglycerol  (cytosol)

62. Phosphatidylglycerol synthase (n-C18:0) (rxn09113_c), EC 2.7.8.5
   CDP-1,2-dioctadecanoylglycerol + Glycerol-3-phosphate → CMP + Phosphatidylglycerophosphate dioctadecanoyl  (cytosol)

63. phosphatidylglycerol phosphate phosphatase (n-C18:0) (rxn09106_c), EC 3.1.3.27
   Phosphatidylglycerophosphate dioctadecanoyl + H2O → Phosphatidylglycerol dioctadecanoyl + Phosphate + H+  (cytosol)

64. glycerol-3-phosphate acyltransferase (C14:0) (rxn08547_c), EC 2.3.1.15
   Glycerol-3-phosphate + Myristoyl-ACP → ACP + 1-tetradecanoyl-sn-glycerol 3-phosphate  (cytosol)

65. 1-tetradecanoyl-sn-glycerol 3-phosphate O-acyltransferase (n-C14:0) (rxn08084_c), EC 2.3.1.51
   1-tetradecanoyl-sn-glycerol 3-phosphate + H+ + Myristoyl-ACP → 1,2-ditetradecanoyl-sn-glycerol 3-phosphate + ACP  (cytosol)

66. CDP-diacylglycerol synthetase (n-C14:0) (rxn08307_c), EC 2.7.7.41
   1,2-ditetradecanoyl-sn-glycerol 3-phosphate + CTP → PPi + H+ + CDP-1,2-ditetradecanoylglycerol  (cytosol)

67. Phosphatidylglycerol synthase (n-C14:0) (rxn09109_c), EC 2.7.8.5
   CDP-1,2-ditetradecanoylglycerol + Glycerol-3-phosphate → Phosphatidylglycerophosphate ditetradecanoyl + CMP  (cytosol)

68. Phosphatidate phosphatase (n-C14:0) (rxn09063_c), EC 3.1.3.4
   H2O + 1,2-ditetradecanoyl-sn-glycerol 3-phosphate → Phosphate + H+ + 1,2-Diacyl-sn-glycerol ditetradecanoyl  (cytosol)

69. myristoyl-UDP-glucosyltransferase (monoglucosyl) (rxn10281_c)
   1,2-Diacyl-sn-glycerol ditetradecanoyl + UDP-glucose → Monoglucosyl-1,2 dimyristoylglycerol + UDP  (cytosol)

70. myristoyl-UDP-glucosyltransferase (diglucosyl) (rxn10272_c)
   UDP-glucose + Monoglucosyl-1,2 dimyristoylglycerol → Diglucosyl-1,2 dimyristoylglycerol + UDP  (cytosol)

71. Hydrogen selenide:NADP+ oxidoreductase (rxn06418_c), EC 1.8.1.2
   3 H2O + 3 NADPH + Selenide → 3 NADP + 10 H+ + Selenite  (cytosol)

72. NCAIR synthetase and NCAIR mutase (rxn05229_c)
   ATP + H2CO3 + AIR → ADP + Phosphate + H+ + 5'-Phosphoribosyl-4-carboxy-5-aminoimidazole  (cytosol)

73. 4-amino-2-methyl-5-phosphomethylpyrimidine synthetase (rxn10095_c)
   H2O + AIR → 2 Formate + 4 H+ + 4-Amino-5-phosphomethyl-2-methylpyrimidine  (cytosol)

74. ubiquinol:O2 oxidoreductase (rxn16346_c), EC 1.10.3.10, 1.10.3.11
   O2 + 2 QH2 → 2 H2O + 2 Q  (cytosol)

75. Nitrite:(acceptor) oxidoreductase (rxn14173_c), EC 1.7.99.4
   Nitrite + 2 Cytochrome c3+ + H2O ⇌ 2 Cytochrome c2+ + Nitrate + 3 H+  (cytosol)
   Genes: hhz:NCTC10839_00136

76. Cytochrome C Oxidase (rxn33884_c), EC 1.7.2.1, 1.9.3.1
   O2 + 4 H+ + 4 Cytochrome c2+ ⇌ 2 H2O + 4 Cytochrome c3+  (cytosol)
   Genes: hhy:Halhy_4875

77. Thiosulfate:ferricytochrome-c oxidoreductase (rxn00023_c), EC 1.8.2.2
   2 H2S2O3 + 2 Cytochrome c3+ → Tetrathionate + 2 H+ + 2 Cytochrome c2+  (cytosol)

78. Acetyl-Coa Carboxylase (Biotin-Dependent) (rxn34705_c), EC 6.4.1.2
   Carboxybiotin-carboxyl-carrier protein + Acetyl-CoA ⇌ Malonyl-CoA + Holo-[carboxylase]  (cytosol)
   Genes: hay:C3V42_06080 or hix:NTHI723_00304

79. B-Ketoacyl Synthetase (Palmitate, N-C16:0) (rxn05291_c)
   14 NADPH + Acetyl-CoA + 20 H+ + 7 Malonyl-CoA → 6 H2O + 14 NADP + 8 CoA + 7 CO2 + Palmitate  (cytosol)

80. biotin carboxylase (rxn34708_c), EC 6.3.4.14
   ATP + H2CO3 + Holo-[carboxylase] ⇌ ADP + Phosphate + H+ + Carboxybiotin-carboxyl-carrier protein  (cytosol)
   Genes: hay:C3V42_02720